Metabolic pathways - Nocardia brasiliensis (part 2 of 11)
KEGG pathway nbr01100
Organism: Nocardia brasiliensis (Prokaryotes > Bacteria > Actinomycetota > Nocardia)
Projected from a reference pathway through KEGG orthologs, so not all of it need apply to this organism.

Meromycolic acid biosynthesis, initiation and elongation FAS II (KasA) (module M00885, complete in this genome)
9. Very-long-chain 3-oxoacyl-[acyl-carrier protein] => Very-long-chain (3R)-3-hydroxyacyl-[acyl-carrier protein]. Very-long-chain (3R)-3-hydroxyacyl-[acyl-carrier protein] + NADP+ <=> Very-long-chain 3-oxoacyl-[acyl-carrier protein] + NADPH + H+ (R13263, EC 1.1.1.-). Catalysed by meromycolic acid 3-oxoacyl-[acyl-carrier protein] reductase: O3I_027550.
10. Very-long-chain (3R)-3-hydroxyacyl-[acyl-carrier protein] => Very-long-chain trans-2-enoyl-[acyl-carrier protein]. Very-long-chain (3R)-3-hydroxyacyl-[acyl-carrier protein] <=> Very-long-chain trans-2-enoyl-[acyl-carrier protein] + H2O (R13264, EC 4.2.1.-). Catalysed by meromycolic acid (3R)-3-hydroxyacyl-[acyl-carrier protein] dehydratase HadAB: O3I_014345, O3I_024025, O3I_038520.
11. Very-long-chain trans-2-enoyl-[acyl-carrier protein] => Very-long-chain acyl-[acyl-carrier protein]. Very-long-chain acyl-[acyl-carrier protein] + NAD+ <=> Very-long-chain trans-2-enoyl-[acyl-carrier protein] + NADH + H+ (R13265, EC 1.3.1.118). Catalysed by meromycolic acid enoyl-[acyl-carrier protein] reductase: O3I_027545.
12. From the product of step 2: Ultra-long-chain mono-unsaturated acyl-[acyl-carrier protein] + Malonyl-[acyl-carrier protein] <=> Ultra-long-chain mono-unsaturated 3-oxo-fatty acyl-[acyl-carrier protein]. Ultra-long-chain mono-unsaturated acyl-[acyl-carrier protein] + Malonyl-[acyl-carrier protein] <=> Ultra-long-chain mono-unsaturated 3-oxo-fatty acyl-[acyl-carrier protein] + CO2 + Acyl-carrier protein (R13266, EC 2.3.1.293). Catalysed by meromycolic acid 3-oxoacyl-[acyl-carrier protein] synthase I: O3I_001035, O3I_001530, O3I_010905, O3I_039885.
13. Ultra-long-chain mono-unsaturated 3-oxo-fatty acyl-[acyl-carrier protein] <=> Ultra-long-chain mono-unsaturated (3R)-3-hydroxyacyl-[acyl-carrier protein]. Ultra-long-chain mono-unsaturated (3R)-3-hydroxyacyl-[acyl-carrier protein] + NADP+ <=> Ultra-long-chain mono-unsaturated 3-oxo-fatty acyl-[acyl-carrier protein] + NADPH + H+ (R13267, EC 1.1.1.-). Catalysed by meromycolic acid 3-oxoacyl-[acyl-carrier protein] reductase: O3I_027550.
14. Ultra-long-chain mono-unsaturated (3R)-3-hydroxyacyl-[acyl-carrier protein] <=> Ultra-long-chain mono-unsaturated trans-2-enoyl-[acyl-carrier protein]. Ultra-long-chain mono-unsaturated (3R)-3-hydroxyacyl-[acyl-carrier protein] <=> Ultra-long-chain mono-unsaturated trans-2-enoyl-[acyl-carrier protein] + H2O (R13268, EC 4.2.1.-). Catalysed by meromycolic acid (3R)-3-hydroxyacyl-[acyl-carrier protein] dehydratase HadAB: O3I_014345, O3I_024025, O3I_038520.
15. Ultra-long-chain mono-unsaturated trans-2-enoyl-[acyl-carrier protein] <=> Ultra-long-chain mono-unsaturated acyl-[acyl-carrier protein]. Ultra-long-chain mono-unsaturated acyl-[acyl-carrier protein] + NAD+ <=> Ultra-long-chain mono-unsaturated trans-2-enoyl-[acyl-carrier protein] + NADH + H+ (R13269, EC 1.3.1.118). Catalysed by meromycolic acid enoyl-[acyl-carrier protein] reductase: O3I_027545.

Tetrahydrofolate biosynthesis, GTP => THF (module M00126, complete in this genome)
1. GTP <=> Formamidopyrimidine nucleoside triphosphate. GTP + H2O <=> Formamidopyrimidine nucleoside triphosphate (R00428, EC 3.5.4.16). Catalysed by GTP cyclohydrolase IA: folE (O3I_002220).
2. Formamidopyrimidine nucleoside triphosphate <=> 2,5-Diaminopyrimidine nucleoside triphosphate. Formamidopyrimidine nucleoside triphosphate + H2O <=> 2,5-Diaminopyrimidine nucleoside triphosphate + Formate (R05046, EC 3.5.4.16). Catalysed by GTP cyclohydrolase IA: folE.
3. 2,5-Diaminopyrimidine nucleoside triphosphate <=> 2,5-Diamino-6-(5'-triphosphoryl-3',4'-trihydroxy-2'-oxopentyl)-amino-4-oxopyrimidine (R05048, EC 3.5.4.16). Catalysed by GTP cyclohydrolase IA: folE.
4. 2,5-Diamino-6-(5'-triphosphoryl-3',4'-trihydroxy-2'-oxopentyl)-amino-4-oxopyrimidine <=> 7,8-Dihydroneopterin 3'-triphosphate. 7,8-Dihydroneopterin 3'-triphosphate + H2O <=> 2,5-Diamino-6-(5'-triphosphoryl-3',4'-trihydroxy-2'-oxopentyl)-amino-4-oxopyrimidine (R04639, EC 3.5.4.16). Catalysed by GTP cyclohydrolase IA: folE.
5. 7,8-Dihydroneopterin 3'-triphosphate <=> Dihydroneopterin phosphate. Reaction R04638. No gene is listed for this step.
6. Dihydroneopterin phosphate <=> 7,8-Dihydroneopterin. Reaction R04621. No gene is listed for this step.
* Alternative to steps 5-6: 7,8-Dihydroneopterin 3'-triphosphate <=> 7,8-Dihydroneopterin. 7,8-Dihydroneopterin 3'-triphosphate + 3 H2O <=> 7,8-Dihydroneopterin + 3 Orthophosphate (R04620, EC 3.1.3.1). Catalysed by alkaline phosphatase: O3I_034135; alkaline phosphatase D: O3I_005360, O3I_011415, O3I_028470.
7. 7,8-Dihydroneopterin <=> 6-(Hydroxymethyl)-7,8-dihydropterin. 7,8-Dihydroneopterin <=> Glycolaldehyde + 6-(Hydroxymethyl)-7,8-dihydropterin (R03504, EC 4.1.2.25). Catalysed by 7,8-dihydroneopterin aldolase/epimerase/oxygenase: O3I_002230.
8. 6-(Hydroxymethyl)-7,8-dihydropterin <=> 6-Hydroxymethyl-7,8-dihydropterin diphosphate. ATP + 6-(Hydroxymethyl)-7,8-dihydropterin <=> AMP + 6-Hydroxymethyl-7,8-dihydropterin diphosphate (R03503, EC 2.7.6.3). Catalysed by 2-amino-4-hydroxy-6-hydroxymethyldihydropteridine diphosphokinase: O3I_002235.
9. From the product of step 7: 6-(Hydroxymethyl)-7,8-dihydropterin <=> Dihydropteroate. 6-(Hydroxymethyl)-7,8-dihydropterin + 4-Aminobenzoate <=> Dihydropteroate + H2O (R03066, EC 2.5.1.15). Catalysed by dihydropteroate synthase: O3I_002225.
10. From the product of step 8: 6-Hydroxymethyl-7,8-dihydropterin diphosphate <=> Dihydropteroate. 6-Hydroxymethyl-7,8-dihydropterin diphosphate + 4-Aminobenzoate <=> Diphosphate + Dihydropteroate (R03067, EC 2.5.1.15). Catalysed by dihydropteroate synthase: O3I_002225.
11. Dihydropteroate <=> Dihydrofolate. ATP + Dihydropteroate + L-Glutamate <=> ADP + Orthophosphate + Dihydrofolate (R02237, EC 6.3.2.12, 6.3.2.17). Catalysed by dihydrofolate synthase / folylpolyglutamate synthase: O3I_009015.
12. Dihydrofolate <=> Tetrahydrofolate. Tetrahydrofolate + NAD+ <=> Dihydrofolate + NADH + H+ (R00936, EC 1.5.1.3). Catalysed by dihydrofolate reductase: O3I_037805. Alternatively: Tetrahydrofolate + NADP+ <=> Dihydrofolate + NADPH + H+ (R00939, EC 1.5.1.3). Catalysed by dihydrofolate reductase: O3I_037805.

Valine/isoleucine biosynthesis, pyruvate => valine / 2-oxobutanoate => isoleucine (module M00019, complete in this genome)
1. Pyruvate <=> (S)-2-Acetolactate. (S)-2-Acetolactate + CO2 <=> 2 Pyruvate (R00226, EC 2.2.1.6). Catalysed by acetolactate synthase I/II/III large subunit: O3I_014275, O3I_017165, O3I_031915, O3I_041035; acetolactate synthase I/III small subunit: ilvH (O3I_031910).
2. (S)-2-Acetolactate <=> 3-Hydroxy-3-methyl-2-oxobutanoic acid (R05071, EC 1.1.1.86). Catalysed by ketol-acid reductoisomerase: O3I_031905.
3. 3-Hydroxy-3-methyl-2-oxobutanoic acid => (R)-2,3-Dihydroxy-3-methylbutanoate. (R)-2,3-Dihydroxy-3-methylbutanoate + NADP+ <=> 3-Hydroxy-3-methyl-2-oxobutanoic acid + NADPH + H+ (R04440, EC 1.1.1.86). Catalysed by ketol-acid reductoisomerase: O3I_031905.
* Alternative to steps 2-3: (S)-2-Acetolactate => (R)-2,3-Dihydroxy-3-methylbutanoate. (R)-2,3-Dihydroxy-3-methylbutanoate + NADP+ <=> (S)-2-Acetolactate + NADPH + H+ (R04439, EC 1.1.1.86). Catalysed by ketol-acid reductoisomerase: O3I_031905.
4. (R)-2,3-Dihydroxy-3-methylbutanoate <=> 3-Methyl-2-oxobutanoic acid. (R)-2,3-Dihydroxy-3-methylbutanoate <=> 3-Methyl-2-oxobutanoic acid + H2O (R04441, EC 4.2.1.9). Catalysed by dihydroxy-acid dehydratase: O3I_014440, O3I_031925.
5. 3-Methyl-2-oxobutanoic acid <=> L-Valine. L-Valine + 2-Oxoglutarate <=> 3-Methyl-2-oxobutanoic acid + L-Glutamate (R01214, EC 2.6.1.42). Catalysed by branched-chain amino acid aminotransferase: O3I_011340.
6. New starting compound: 2-Oxobutanoate <=> (S)-2-Aceto-2-hydroxybutanoate. Pyruvate + 2-Oxobutanoate <=> (S)-2-Aceto-2-hydroxybutanoate + CO2 (R08648, EC 2.2.1.6). Catalysed by acetolactate synthase I/II/III large subunit: O3I_014275, O3I_017165, O3I_031915, O3I_041035; acetolactate synthase I/III small subunit: ilvH.
7. (S)-2-Aceto-2-hydroxybutanoate <=> (R)-3-Hydroxy-3-methyl-2-oxopentanoate (R05069, EC 1.1.1.86). Catalysed by ketol-acid reductoisomerase: O3I_031905.
8. (R)-3-Hydroxy-3-methyl-2-oxopentanoate => (R)-2,3-Dihydroxy-3-methylpentanoate. (R)-2,3-Dihydroxy-3-methylpentanoate + NADP+ <=> (R)-3-Hydroxy-3-methyl-2-oxopentanoate + NADPH + H+ (R05068, EC 1.1.1.86). Catalysed by ketol-acid reductoisomerase: O3I_031905.
9. (R)-2,3-Dihydroxy-3-methylpentanoate <=> (S)-3-Methyl-2-oxopentanoic acid. (R)-2,3-Dihydroxy-3-methylpentanoate <=> (S)-3-Methyl-2-oxopentanoic acid + H2O (R05070, EC 4.2.1.9). Catalysed by dihydroxy-acid dehydratase: O3I_014440, O3I_031925.
10. (S)-3-Methyl-2-oxopentanoic acid <=> L-Isoleucine. L-Isoleucine + 2-Oxoglutarate <=> (S)-3-Methyl-2-oxopentanoic acid + L-Glutamate (R02199, EC 2.6.1.42). Catalysed by branched-chain amino acid aminotransferase: O3I_011340.

De novo purine biosynthesis, PRPP + glutamine => IMP (module M00048, complete in this genome)
1. 5-Phospho-alpha-D-ribose 1-diphosphate + L-Glutamine <=> 5-Phosphoribosylamine. 5-Phosphoribosylamine + Diphosphate + L-Glutamate <=> L-Glutamine + 5-Phospho-alpha-D-ribose 1-diphosphate + H2O (R01072, EC 2.4.2.14). Catalysed by amidophosphoribosyltransferase: O3I_003225.
2. 5-Phosphoribosylamine <=> 5'-Phosphoribosylglycinamide. ATP + 5-Phosphoribosylamine + Glycine <=> ADP + Orthophosphate + 5'-Phosphoribosylglycinamide (R04144, EC 6.3.4.13). Catalysed by phosphoribosylamine---glycine ligase: O3I_003045.
3. 5'-Phosphoribosylglycinamide <=> 5'-Phosphoribosyl-N-formylglycinamide. 10-Formyltetrahydrofolate + 5'-Phosphoribosylglycinamide <=> Tetrahydrofolate + 5'-Phosphoribosyl-N-formylglycinamide (R04325, EC 2.1.2.2). Catalysed by phosphoribosylglycinamide formyltransferase 1: purN (O3I_037640).
4. 5'-Phosphoribosyl-N-formylglycinamide <=> 2-(Formamido)-N1-(5'-phosphoribosyl)acetamidine. ATP + 5'-Phosphoribosyl-N-formylglycinamide + L-Glutamine + H2O <=> ADP + Orthophosphate + 2-(Formamido)-N1-(5'-phosphoribosyl)acetamidine + L-Glutamate (R04463, EC 6.3.5.3). Catalysed by phosphoribosylformylglycinamidine synthase subunit PurS: O3I_003140; phosphoribosylformylglycinamidine synthase subunit PurQ / glutaminase: O3I_003145; phosphoribosylformylglycinamidine synthase subunit PurL: O3I_003180.
5. 2-(Formamido)-N1-(5'-phosphoribosyl)acetamidine <=> Aminoimidazole ribotide. ATP + 2-(Formamido)-N1-(5'-phosphoribosyl)acetamidine <=> ADP + Orthophosphate + Aminoimidazole ribotide (R04208, EC 6.3.3.1). Catalysed by phosphoribosylformylglycinamidine cyclo-ligase: O3I_003250.
6. Aminoimidazole ribotide <=> 5-Carboxyamino-1-(5-phospho-D-ribosyl)imidazole. ATP + Aminoimidazole ribotide + HCO3- <=> ADP + Orthophosphate + 5-Carboxyamino-1-(5-phospho-D-ribosyl)imidazole (R07404, EC 6.3.4.18). Catalysed by 5-(carboxyamino)imidazole ribonucleotide synthase: O3I_005840.
7. 5-Carboxyamino-1-(5-phospho-D-ribosyl)imidazole <=> 1-(5-Phospho-D-ribosyl)-5-amino-4-imidazolecarboxylate (R07405, EC 5.4.99.18). Catalysed by 5-(carboxyamino)imidazole ribonucleotide mutase: O3I_005845.
8. 1-(5-Phospho-D-ribosyl)-5-amino-4-imidazolecarboxylate <=> 1-(5'-Phosphoribosyl)-5-amino-4-(N-succinocarboxamide)-imidazole. ATP + 1-(5-Phospho-D-ribosyl)-5-amino-4-imidazolecarboxylate + L-Aspartate <=> ADP + Orthophosphate + 1-(5'-Phosphoribosyl)-5-amino-4-(N-succinocarboxamide)-imidazole (R04591, EC 6.3.2.6). Catalysed by phosphoribosylaminoimidazole-succinocarboxamide synthase: O3I_008675.
9. 1-(5'-Phosphoribosyl)-5-amino-4-(N-succinocarboxamide)-imidazole <=> 1-(5'-Phosphoribosyl)-5-amino-4-imidazolecarboxamide. 1-(5'-Phosphoribosyl)-5-amino-4-(N-succinocarboxamide)-imidazole <=> Fumarate + 1-(5'-Phosphoribosyl)-5-amino-4-imidazolecarboxamide (R04559, EC 4.3.2.2). Catalysed by adenylosuccinate lyase: O3I_003065, O3I_007920.
10. 1-(5'-Phosphoribosyl)-5-amino-4-imidazolecarboxamide <=> 1-(5'-Phosphoribosyl)-5-formamido-4-imidazolecarboxamide. 10-Formyltetrahydrofolate + 1-(5'-Phosphoribosyl)-5-amino-4-imidazolecarboxamide <=> Tetrahydrofolate + 1-(5'-Phosphoribosyl)-5-formamido-4-imidazolecarboxamide (R04560, EC 2.1.2.3). Catalysed by phosphoribosylaminoimidazolecarboxamide formyltransferase / IMP cyclohydrolase: purH (O3I_037635).
11. 1-(5'-Phosphoribosyl)-5-formamido-4-imidazolecarboxamide <=> IMP. IMP + H2O <=> 1-(5'-Phosphoribosyl)-5-formamido-4-imidazolecarboxamide (R01127, EC 3.5.4.10). Catalysed by phosphoribosylaminoimidazolecarboxamide formyltransferase / IMP cyclohydrolase: purH.

Glycolysis (Embden-Meyerhof pathway), glucose => pyruvate (module M00001, complete in this genome)
1. alpha-D-Glucose <=> alpha-D-Glucose 6-phosphate. ATP + alpha-D-Glucose <=> ADP + alpha-D-Glucose 6-phosphate (R01786, EC 2.7.1.2). Catalysed by glucokinase: O3I_023925; glucokinase: O3I_011425, O3I_038955, O3I_039370. Alternatively: Polyphosphate + alpha-D-Glucose <=> Polyphosphate + alpha-D-Glucose 6-phosphate (R02189, EC 2.7.1.63). Catalysed by polyphosphate glucokinase: O3I_029480.
2. alpha-D-Glucose 6-phosphate <=> D-Fructose 6-phosphate (R13199, EC 5.3.1.9). Catalysed by glucose-6-phosphate isomerase: pgi (O3I_037720).
3. D-Fructose 6-phosphate <=> D-Fructose 1,6-bisphosphate. ATP + D-Fructose 6-phosphate <=> ADP + D-Fructose 1,6-bisphosphate (R00756, EC 2.7.1.11). Catalysed by 6-phosphofructokinase 2: O3I_018015; ATP-dependent phosphofructokinase / diphosphate-dependent phosphofructokinase: O3I_031965.
4. D-Fructose 1,6-bisphosphate <=> Glycerone phosphate + D-Glyceraldehyde 3-phosphate (R01068, EC 4.1.2.13). Catalysed by fructose-bisphosphate aldolase, class II: O3I_039385, O3I_040160.
5. Glycerone phosphate <=> D-Glyceraldehyde 3-phosphate. D-Glyceraldehyde 3-phosphate <=> Glycerone phosphate (R01015, EC 5.3.1.1). Catalysed by triosephosphate isomerase (TIM): tpiA (O3I_028050).
6. D-Glyceraldehyde 3-phosphate <=> 3-Phospho-D-glyceroyl phosphate. D-Glyceraldehyde 3-phosphate + Orthophosphate + NAD+ <=> 3-Phospho-D-glyceroyl phosphate + NADH + H+ (R01061, EC 1.2.1.12). Catalysed by glyceraldehyde 3-phosphate dehydrogenase (phosphorylating): O3I_028060.
7. 3-Phospho-D-glyceroyl phosphate <=> 3-Phospho-D-glycerate. ATP + 3-Phospho-D-glycerate <=> ADP + 3-Phospho-D-glyceroyl phosphate (R01512, EC 2.7.2.3). Catalysed by phosphoglycerate kinase: pgk (O3I_028055).
8. 3-Phospho-D-glycerate <=> 2-Phospho-D-glycerate. 2-Phospho-D-glycerate <=> 3-Phospho-D-glycerate (R01518, EC 5.4.2.11). Catalysed by 2,3-bisphosphoglycerate-dependent phosphoglycerate mutase: gpmA (O3I_038950); 2,3-bisphosphoglycerate-dependent phosphoglycerate mutase: O3I_000285, O3I_035570.
9. 2-Phospho-D-glycerate <=> Phosphoenolpyruvate. 2-Phospho-D-glycerate <=> Phosphoenolpyruvate + H2O (R00658, EC 4.2.1.11). Catalysed by enolase 1/2/3: eno (O3I_036860).
10. Phosphoenolpyruvate <=> Pyruvate. ATP + Pyruvate <=> ADP + Phosphoenolpyruvate (R00200, EC 2.7.1.40). Catalysed by pyruvate kinase: O3I_012450.

Lysine biosynthesis, succinyl-DAP pathway, aspartate => lysine (module M00016, complete in this genome)
1. L-Aspartate <=> 4-Phospho-L-aspartate. ATP + L-Aspartate <=> ADP + 4-Phospho-L-aspartate (R00480, EC 2.7.2.4). Catalysed by aspartate kinase: O3I_001615.
2. 4-Phospho-L-aspartate <=> L-Aspartate 4-semialdehyde. L-Aspartate 4-semialdehyde + Orthophosphate + NADP+ <=> 4-Phospho-L-aspartate + NADPH + H+ (R02291, EC 1.2.1.11). Catalysed by aspartate-semialdehyde dehydrogenase: O3I_001620.
3. L-Aspartate 4-semialdehyde <=> (2S,4S)-4-Hydroxy-2,3,4,5-tetrahydrodipicolinate. L-Aspartate 4-semialdehyde + Pyruvate <=> (2S,4S)-4-Hydroxy-2,3,4,5-tetrahydrodipicolinate + H2O (R10147, EC 4.3.3.7). Catalysed by 4-hydroxy-tetrahydrodipicolinate synthase: O3I_016100, O3I_030280.
4. (2S,4S)-4-Hydroxy-2,3,4,5-tetrahydrodipicolinate <=> 2,3,4,5-Tetrahydrodipicolinate. 2,3,4,5-Tetrahydrodipicolinate + NAD+ + H2O <=> (2S,4S)-4-Hydroxy-2,3,4,5-tetrahydrodipicolinate + NADH + H+ (R04198, EC 1.17.1.8). Catalysed by 4-hydroxy-tetrahydrodipicolinate reductase: O3I_030320. Alternatively: 2,3,4,5-Tetrahydrodipicolinate + NADP+ + H2O <=> (2S,4S)-4-Hydroxy-2,3,4,5-tetrahydrodipicolinate + NADPH + H+ (R04199, EC 1.17.1.8). Catalysed by 4-hydroxy-tetrahydrodipicolinate reductase: O3I_030320.
5. 2,3,4,5-Tetrahydrodipicolinate <=> N-Succinyl-2-L-amino-6-oxoheptanedioate. Succinyl-CoA + 2,3,4,5-Tetrahydrodipicolinate + H2O <=> CoA + N-Succinyl-2-L-amino-6-oxoheptanedioate (R04365, EC 2.3.1.117). Catalysed by 2,3,4,5-tetrahydropyridine-2,6-dicarboxylate N-succinyltransferase: O3I_035865.
6. N-Succinyl-2-L-amino-6-oxoheptanedioate <=> N-Succinyl-LL-2,6-diaminoheptanedioate. N-Succinyl-LL-2,6-diaminoheptanedioate + 2-Oxoglutarate <=> N-Succinyl-2-L-amino-6-oxoheptanedioate + L-Glutamate (R04475, EC 2.6.1.17). Catalysed by acetylornithine/N-succinyldiaminopimelate aminotransferase: argD (O3I_013530); N-succinyldiaminopimelate aminotransferase: O3I_003535, O3I_010755.
7. N-Succinyl-LL-2,6-diaminoheptanedioate <=> LL-2,6-Diaminoheptanedioate. N-Succinyl-LL-2,6-diaminoheptanedioate + H2O <=> Succinate + LL-2,6-Diaminoheptanedioate (R02734, EC 3.5.1.18). Catalysed by succinyl-diaminopimelate desuccinylase: O3I_021370, O3I_035860.
8. LL-2,6-Diaminoheptanedioate <=> meso-2,6-Diaminoheptanedioate (R02735, EC 5.1.1.7). Catalysed by diaminopimelate epimerase: dapF (O3I_029935).
9. meso-2,6-Diaminoheptanedioate <=> L-Lysine. meso-2,6-Diaminoheptanedioate <=> L-Lysine + CO2 (R00451, EC 4.1.1.20). Catalysed by diaminopimelate decarboxylase: O3I_006185, O3I_008045, O3I_008050, O3I_012915, O3I_019895, O3I_036900.

Cobalamin biosynthesis, cobyrinate a,c-diamide => cobalamin (module M00122, complete in this genome)
1. Cob(II)yrinate a,c diamide <=> Adenosyl cobyrinate a,c diamide. 2 ATP + 2 Cob(II)yrinate a,c diamide + [Reduced NADPH---hemoprotein reductase] <=> 2 Triphosphate + 2 Adenosyl cobyrinate a,c diamide + [Oxidized NADPH---hemoprotein reductase] (R12184, EC 2.5.1.17). Catalysed by cob(I)alamin adenosyltransferase: O3I_006285; cob(I)alamin adenosyltransferase: O3I_030685.
2. Adenosyl cobyrinate a,c diamide <=> Adenosyl cobyrinate hexaamide. Adenosyl cobyrinate a,c diamide + 4 L-Glutamine + 4 ATP + 4 H2O <=> Adenosyl cobyrinate hexaamide + 4 L-Glutamate + 4 Orthophosphate + 4 ADP (R05225, EC 6.3.5.10). Catalysed by adenosylcobyric acid synthase: O3I_030725.
3. Adenosyl cobyrinate hexaamide <=> Adenosyl cobinamide. ATP + Adenosyl cobyrinate hexaamide + (R)-1-Aminopropan-2-ol <=> ADP + Orthophosphate + Adenosyl cobinamide (R07302, EC 6.3.1.10). Catalysed by adenosylcobinamide-phosphate synthase: O3I_010980.
4. Adenosyl cobinamide <=> Adenosyl cobinamide phosphate. Adenosyl cobinamide + ATP <=> Adenosyl cobinamide phosphate + ADP (R05221, EC 2.7.1.156). Catalysed by adenosylcobinamide kinase / adenosylcobinamide-phosphate guanylyltransferase: O3I_011360. Alternatively: Adenosyl cobinamide + GTP <=> Adenosyl cobinamide phosphate + GDP (R06558, EC 2.7.1.156). Catalysed by adenosylcobinamide kinase / adenosylcobinamide-phosphate guanylyltransferase: O3I_011360.
* Alternative to steps 3-4: Adenosyl cobyrinate hexaamide <=> Adenosyl cobinamide phosphate. Adenosyl cobyrinate hexaamide + D-1-Aminopropan-2-ol O-phosphate + ATP <=> Adenosyl cobinamide phosphate + ADP + Orthophosphate (R06529, EC 6.3.1.10). Catalysed by adenosylcobinamide-phosphate synthase: O3I_010980.
5. Adenosyl cobinamide phosphate <=> Adenosine-GDP-cobinamide. Adenosyl cobinamide phosphate + GTP <=> Adenosine-GDP-cobinamide + Diphosphate (R05222, EC 2.7.7.62). Catalysed by adenosylcobinamide kinase / adenosylcobinamide-phosphate guanylyltransferase: O3I_011360.
6. New starting compound: Dimethylbenzimidazole <=> N1-(5-Phospho-alpha-D-ribosyl)-5,6-dimethylbenzimidazole. Nicotinate D-ribonucleotide + Dimethylbenzimidazole <=> Nicotinate + N1-(5-Phospho-alpha-D-ribosyl)-5,6-dimethylbenzimidazole + H+ (R04148, EC 2.4.2.21). Catalysed by nicotinate-nucleotide--dimethylbenzimidazole phosphoribosyltransferase: cobT (O3I_011355).
7. N1-(5-Phospho-alpha-D-ribosyl)-5,6-dimethylbenzimidazole <=> alpha-Ribazole. N1-(5-Phospho-alpha-D-ribosyl)-5,6-dimethylbenzimidazole + H2O <=> alpha-Ribazole + Orthophosphate (R04594, EC 3.1.3.73). Catalysed by ribonuclease H / adenosylcobalamin/alpha-ribazole phosphatase: O3I_011020.
8. Adenosine-GDP-cobinamide + alpha-Ribazole <=> Cobamide coenzyme. Cobamide coenzyme + GMP <=> Adenosine-GDP-cobinamide + alpha-Ribazole (R05223, EC 2.7.8.26). Catalysed by adenosylcobinamide-GDP ribazoletransferase: cobS (O3I_011350).

Histidine biosynthesis, PRPP => histidine (module M00026, complete in this genome)
1. 5-Phospho-alpha-D-ribose 1-diphosphate <=> 1-(5-Phospho-D-ribosyl)-ATP. 1-(5-Phospho-D-ribosyl)-ATP + Diphosphate <=> ATP + 5-Phospho-alpha-D-ribose 1-diphosphate (R01071, EC 2.4.2.17). Catalysed by ATP phosphoribosyltransferase: hisG (O3I_027040).
2. 1-(5-Phospho-D-ribosyl)-ATP <=> Phosphoribosyl-AMP. 1-(5-Phospho-D-ribosyl)-ATP + H2O <=> Phosphoribosyl-AMP + Diphosphate (R04035, EC 3.6.1.31). Catalysed by phosphoribosyl-ATP pyrophosphohydrolase: hisE (O3I_027045).
3. Phosphoribosyl-AMP <=> 5-(5-Phospho-D-ribosylaminoformimino)-1-(5-phosphoribosyl)-imidazole-4-carboxamide. Phosphoribosyl-AMP + H2O <=> 5-(5-Phospho-D-ribosylaminoformimino)-1-(5-phosphoribosyl)-imidazole-4-carboxamide (R04037, EC 3.5.4.19). Catalysed by phosphoribosyl-AMP cyclohydrolase: hisI (O3I_012375).
4. 5-(5-Phospho-D-ribosylaminoformimino)-1-(5-phosphoribosyl)-imidazole-4-carboxamide <=> N-(5'-Phospho-D-1'-ribulosylformimino)-5-amino-1-(5''-phospho-D-ribosyl)-4-imidazolecarboxamide. Reaction R04640. No gene is listed for this step.
5. N-(5'-Phospho-D-1'-ribulosylformimino)-5-amino-1-(5''-phospho-D-ribosyl)-4-imidazolecarboxamide <=> D-erythro-1-(Imidazol-4-yl)glycerol 3-phosphate. N-(5'-Phospho-D-1'-ribulosylformimino)-5-amino-1-(5''-phospho-D-ribosyl)-4-imidazolecarboxamide + L-Glutamine <=> D-erythro-1-(Imidazol-4-yl)glycerol 3-phosphate + 1-(5'-Phosphoribosyl)-5-amino-4-imidazolecarboxamide + L-Glutamate (R04558, EC 4.3.2.10). Catalysed by imidazole glycerol-phosphate synthase subunit HisF: O3I_012355; imidazole glycerol-phosphate synthase subunit HisH: hisH (O3I_012330).
6. D-erythro-1-(Imidazol-4-yl)glycerol 3-phosphate <=> 3-(Imidazol-4-yl)-2-oxopropyl phosphate. D-erythro-1-(Imidazol-4-yl)glycerol 3-phosphate <=> 3-(Imidazol-4-yl)-2-oxopropyl phosphate + H2O (R03457, EC 4.2.1.19). Catalysed by imidazoleglycerol-phosphate dehydratase: hisB (O3I_012325).
7. 3-(Imidazol-4-yl)-2-oxopropyl phosphate <=> L-Histidinol phosphate. L-Histidinol phosphate + 2-Oxoglutarate <=> 3-(Imidazol-4-yl)-2-oxopropyl phosphate + L-Glutamate (R03243, EC 2.6.1.9). Catalysed by histidinol-phosphate aminotransferase: O3I_000975, O3I_011000, O3I_012320, O3I_017180, O3I_023635, O3I_023665, O3I_023875, O3I_041050.
8. L-Histidinol phosphate <=> L-Histidinol. L-Histidinol phosphate + H2O <=> L-Histidinol + Orthophosphate (R03013, EC 3.1.3.15). Catalysed by histidinol-phosphatase: O3I_023630, O3I_034155.
9. L-Histidinol <=> L-Histidinal. L-Histidinol + NAD+ <=> L-Histidinal + NADH + H+ (R03012, EC 1.1.1.23). Catalysed by histidinol dehydrogenase: hisD (O3I_012315).
10. L-Histidinal <=> L-Histidine. L-Histidinal + H2O + NAD+ <=> L-Histidine + NADH + H+ (R01163, EC 1.1.1.23). Catalysed by histidinol dehydrogenase: hisD.

Gluconeogenesis, oxaloacetate => fructose-6P (module M00003, complete in this genome)
1. Oxaloacetate <=> Phosphoenolpyruvate. GTP + Oxaloacetate <=> GDP + Phosphoenolpyruvate + CO2 (R00431, EC 4.1.1.32). Catalysed by phosphoenolpyruvate carboxykinase (GTP): O3I_018000, O3I_040785. Alternatively: ITP + Oxaloacetate <=> IDP + Phosphoenolpyruvate + CO2 (R00726, EC 4.1.1.32). Catalysed by phosphoenolpyruvate carboxykinase (GTP): O3I_018000, O3I_040785.
2. Phosphoenolpyruvate <=> 2-Phospho-D-glycerate. Reaction R00658 (eno), as in step 9 of module M00001.
3. 2-Phospho-D-glycerate <=> 3-Phospho-D-glycerate. Reaction R01518 (gpmA, O3I_000285, O3I_035570), as in step 8 of module M00001.
4. 3-Phospho-D-glycerate <=> 3-Phospho-D-glyceroyl phosphate. Reaction R01512 (pgk), as in step 7 of module M00001.
5. 3-Phospho-D-glyceroyl phosphate <=> D-Glyceraldehyde 3-phosphate. Reaction R01061 (O3I_028060), as in step 6 of module M00001.
6. D-Glyceraldehyde 3-phosphate <=> Glycerone phosphate. Reaction R01015 (tpiA), as in step 5 of module M00001.
7. Glycerone phosphate + D-Glyceraldehyde 3-phosphate <=> D-Fructose 1,6-bisphosphate. Reaction R01068 (O3I_039385, O3I_040160), as in step 4 of module M00001.
8. D-Fructose 1,6-bisphosphate <=> D-Fructose 6-phosphate. D-Fructose 1,6-bisphosphate + H2O <=> D-Fructose 6-phosphate + Orthophosphate (R00762, EC 3.1.3.11). Catalysed by fructose-1,6-bisphosphatase II: glpX (O3I_036235).

Methionine biosynthesis, aspartate => homoserine => methionine (module M00017, complete in this genome)
1. L-Aspartate <=> 4-Phospho-L-aspartate. Reaction R00480 (O3I_001615), as in step 1 of module M00016.
2. 4-Phospho-L-aspartate <=> L-Aspartate 4-semialdehyde. Reaction R02291 (O3I_001620), as in step 2 of module M00016.
3. L-Aspartate 4-semialdehyde <=> L-Homoserine. L-Homoserine + NAD+ <=> L-Aspartate 4-semialdehyde + NADH + H+ (R01773, EC 1.1.1.3). Catalysed by homoserine dehydrogenase: O3I_006190. Alternatively: L-Homoserine + NADP+ <=> L-Aspartate 4-semialdehyde + NADPH + H+ (R01775, EC 1.1.1.3). Catalysed by homoserine dehydrogenase: O3I_006190.
4. L-Homoserine <=> O-Succinyl-L-homoserine. Succinyl-CoA + L-Homoserine <=> CoA + O-Succinyl-L-homoserine (R01777, EC 2.3.1.46). Catalysed by homoserine O-acetyltransferase/O-succinyltransferase: metX (O3I_005190).
5. O-Succinyl-L-homoserine <=> L-Cystathionine. O-Succinyl-L-homoserine + L-Cysteine <=> L-Cystathionine + Succinate (R03260, EC 2.5.1.48). Catalysed by cystathionine gamma-synthase: O3I_036460.
6. From the product of step 3: L-Homoserine <=> O-Phospho-L-homoserine. ATP + L-Homoserine <=> ADP + O-Phospho-L-homoserine (R01771, EC 2.7.1.39). Catalysed by homoserine kinase: O3I_006200.
7. O-Phospho-L-homoserine <=> L-Cystathionine. Reaction R13363. No gene is listed for this step.
8. L-Cystathionine <=> L-Homocysteine. L-Cystathionine + H2O <=> L-Homocysteine + Ammonia + Pyruvate (R01286, EC 4.4.1.13). Catalysed by cysteine-S-conjugate beta-lyase: O3I_021100.
9. L-Homocysteine <=> L-Methionine. 5-Methyltetrahydropteroyltri-L-glutamate + L-Homocysteine <=> Tetrahydropteroyltri-L-glutamate + L-Methionine (R04405, EC 2.1.1.14). Catalysed by 5-methyltetrahydropteroyltriglutamate--homocysteine methyltransferase: O3I_031565, O3I_039160.

C5 isoprenoid biosynthesis, non-mevalonate pathway (module M00096, complete in this genome)
1. D-Glyceraldehyde 3-phosphate + Pyruvate <=> 1-Deoxy-D-xylulose 5-phosphate. Pyruvate + D-Glyceraldehyde 3-phosphate <=> 1-Deoxy-D-xylulose 5-phosphate + CO2 (R05636, EC 2.2.1.7). Catalysed by 1-deoxy-D-xylulose-5-phosphate synthase: O3I_029370.
2. 1-Deoxy-D-xylulose 5-phosphate <=> 2-C-Methyl-D-erythritol 4-phosphate. 2-C-Methyl-D-erythritol 4-phosphate + NADP+ <=> 1-Deoxy-D-xylulose 5-phosphate + NADPH + H+ (R05688, EC 1.1.1.267). Catalysed by 1-deoxy-D-xylulose-5-phosphate reductoisomerase: O3I_030940.
3. 2-C-Methyl-D-erythritol 4-phosphate <=> 4-(Cytidine 5'-diphospho)-2-C-methyl-D-erythritol. 2-C-Methyl-D-erythritol 4-phosphate + CTP <=> 4-(Cytidine 5'-diphospho)-2-C-methyl-D-erythritol + Diphosphate (R05633, EC 2.7.7.60). Catalysed by 2-C-methyl-D-erythritol 4-phosphate cytidylyltransferase: ispD (O3I_002460).
4. 4-(Cytidine 5'-diphospho)-2-C-methyl-D-erythritol <=> 2-Phospho-4-(cytidine 5'-diphospho)-2-C-methyl-D-erythritol. 4-(Cytidine 5'-diphospho)-2-C-methyl-D-erythritol + ATP <=> 2-Phospho-4-(cytidine 5'-diphospho)-2-C-methyl-D-erythritol + ADP (R05634, EC 2.7.1.148). Catalysed by 4-diphosphocytidyl-2-C-methyl-D-erythritol kinase: O3I_037075.
5. 2-Phospho-4-(cytidine 5'-diphospho)-2-C-methyl-D-erythritol <=> 2-C-Methyl-D-erythritol 2,4-cyclodiphosphate. 2-Phospho-4-(cytidine 5'-diphospho)-2-C-methyl-D-erythritol <=> 2-C-Methyl-D-erythritol 2,4-cyclodiphosphate + CMP (R05637, EC 4.6.1.12). Catalysed by 2-C-methyl-D-erythritol 2,4-cyclodiphosphate synthase: ispF (O3I_002465).
